One subsystem of bin62.mdl (vicru93/Community-scale-metabolic-modelling-in-AD), a genome-scale metabolic model of an organism or community that the file does not name: 6 reactions and 10 genes.
The model file names no subsystems; reactions are grouped by the subsystem or pathway that their identifiers have in BiGG, VMH, KEGG or MetaCyc, so a group may be only a fragment of its pathway.

1. UDP-N-acetylmuramate:NADP+ oxidoreductase, EC 1.3.1.98, 1.1.1.158
   NADP + UDP-MurNAc <-> NADPH + H+ + UDP-N-acetylglucosamine enolpyruvate  (cytosol)
   Genes: (bin62.fa_assembly.RAST.CDS.575_mRNA and bin62.fa_assembly.RAST.CDS.575) or bin62.fa_assembly.RAST.CDS.575

2. Acetyl-CoA:D-glucosamine-1-phosphate N-acetyltransferase, EC 2.3.1.157
   Acetyl-CoA + D-Glucosamine1-phosphate -> CoA + H+ + N-Acetyl-D-glucosamine1-phosphate  (cytosol)
   Genes: bin62.fa_assembly.RAST.CDS.943 and bin62.fa_assembly.RAST.CDS.942

3. UTP:N-acetyl-alpha-D-glucosamine-1-phosphate uridylyltransferase, EC 2.7.7.23
   UTP + N-Acetyl-D-glucosamine1-phosphate -> PPi + UDP-N-acetylglucosamine  (cytosol)
   Genes: bin62.fa_assembly.RAST.CDS.943 and bin62.fa_assembly.RAST.CDS.942

4. Phosphoenolpyruvate:UDP-N-acetyl-D-glucosamine 1-carboxyvinyl-transferase, EC 2.5.1.7
   UDP-N-acetylglucosamine + Phosphoenolpyruvate -> Phosphate + UDP-N-acetylglucosamine enolpyruvate  (cytosol)
   Genes: bin62.fa_assembly.RAST.CDS.87 and bin62.fa_assembly.RAST.CDS.87_mRNA

5. D-Glucosamine 1-phosphate 1,6-phosphomutase, EC 5.4.2.10
   D-Glucosamine1-phosphate <-> D-Glucosamine phosphate  (cytosol)
   Genes: bin62.fa_assembly.RAST.CDS.56 and bin62.fa_assembly.RAST.CDS.56_mRNA

6. D-glucosamine-6-phosphate aminohydrolase (ketol isomerizing), EC 3.5.99.6
   H2O + D-Glucosamine phosphate -> NH3 + D-fructose-6-phosphate  (cytosol)
   Genes: bin62.fa_assembly.RAST.CDS.930_mRNA and bin62.fa_assembly.RAST.CDS.930

Subsystem: Amino sugar and nucleotide sugar metabolism